Valine, leucine and isoleucine degradation in an organism or community that the file does not name
Subsystem of SRR9274826.asm1 (Gibbons-Lab/2021_microbiome_course_data), a genome-scale metabolic model of an organism or community that the file does not name. It holds 5 reactions and 4 genes.
The model file names no subsystems; reactions are grouped by the subsystem or pathway that their identifiers have in BiGG, VMH, KEGG or MetaCyc, so a group may be only a fragment of its pathway.

1. Methylcrotonoyl-CoA carboxylase, EC 6.4.1.4
   3-Methylbut-2-enoyl-CoA + ATP + Bicarbonate -> 3-Methylglutaconyl-CoA + ADP + H+ + Phosphate  (cytosol)
   Genes: k141_32_8 or (k141_32_7 and k141_32_8)

2. Methylglutaconyl-CoA hydratase, EC 4.2.1.18
   3-Methylglutaconyl-CoA + H2O <-> Hydroxymethylglutaryl CoA  (cytosol)

3. 2-oxoisovalerate dehydrogenase (acylating; 4-methyl-2-oxopentaoate), EC 1.2.1.25
   4-Methyl-2-oxopentanoate + Coenzyme A + Nicotinamide adenine dinucleotide <-> CO2 + Isovaleryl-CoA + Nicotinamide adenine dinucleotide - reduced  (cytosol)
   Genes: k141_18_29 or k141_47_108

4. 2-oxoisovalerate dehydrogenase (acylating; 3-methyl-2-oxobutanoate), EC 1.2.1.25
   3-Methyl-2-oxobutanoate + Coenzyme A + Nicotinamide adenine dinucleotide -> CO2 + Isobutyryl-CoA + Nicotinamide adenine dinucleotide - reduced  (cytosol)
   Genes: k141_18_29 or k141_47_108

5. 2-oxoisovalerate dehydrogenase (acylating; 3-methyl-2-oxopentanoate), EC 1.2.1.25
   (S)-3-Methyl-2-oxopentanoate + Coenzyme A + Nicotinamide adenine dinucleotide -> 2-Methylbutanoyl-CoA + CO2 + Nicotinamide adenine dinucleotide - reduced  (cytosol)
   Genes: k141_18_29 or k141_47_108